Arachidonic acid metabolism in Bacteroides salanitronis (metagenomic species pangenome msp_0934)
Subsystem of Gut microbiome atlas model msp_0934, a genome-scale metabolic model of Bacteroides salanitronis (metagenomic species pangenome msp_0934). It holds 16 reactions.
The model file names no subsystems; reactions are grouped by the subsystem or pathway that their identifiers have in BiGG, VMH, KEGG or MetaCyc, so a group may be only a fragment of its pathway.

1. Glutathione: 5-HPETE oxidoreductase (rxn04840), EC 1.11.1.9
   2 GSH + 5(S)-HPETE => H2O + Oxidized glutathione + 5-HETE  (cytosol)

2. Glutathione: 15-HPETE oxidoreductase (rxn04841), EC 1.11.1.9
   2 GSH + 15(S)-HPETE => H2O + Oxidized glutathione + 15(S)-HETE  (cytosol)

3. rxn04848, EC 1.14.14.1
   15(S)-HPETE => 15H-11,12-EETA  (cytosol)

4. rxn04850, EC 1.14.14.1
   H2O + 15H-11,12-EETA => 11,12,15-THETA  (cytosol)

5. rxn04849, EC 1.14.14.1
   15(S)-HPETE => 11H-14,15-EETA  (cytosol)

6. rxn04851, EC 1.14.14.1
   H2O + 11H-14,15-EETA => 11,14,15-THETA  (cytosol)

7. rxn04852, EC 1.14.14.1
   NADPH + O2 + H+ + Arachidonate => H2O + NADP + 19(S)-HETE  (cytosol)

8. rxn04854, EC 1.14.14.1
   NADPH + O2 + H+ + Arachidonate => H2O + NADP + 14,15-EET  (cytosol)

9. 14,15-EET hydrolase (rxn04911), EC 3.3.2.10
   H2O + 14,15-EET => 14,15-DHET  (cytosol)

10. rxn04856, EC 1.14.14.1
   NADPH + O2 + H+ + Arachidonate => H2O + NADP + 11,12-EET  (cytosol)

11. 11,12-EET hydrolase (rxn04912), EC 3.3.2.10
   H2O + 11,12-EET => 11,12-DHET  (cytosol)

12. rxn04857, EC 1.14.14.1
   NADPH + O2 + H+ + Arachidonate => H2O + NADP + 8,9-EET  (cytosol)

13. 8,9-EET hydrolase (rxn04913), EC 3.3.2.10
   H2O + 8,9-EET => 8,9-DHET  (cytosol)

14. rxn04858, EC 1.14.14.1
   NADPH + O2 + H+ + Arachidonate => H2O + NADP + 5,6-EET  (cytosol)

15. 5,6-EET hydrolase (rxn04914), EC 3.3.2.10
   H2O + 5,6-EET => 5,6-DHET  (cytosol)

16. rxn04860, EC 1.14.14.1
   NADPH + O2 + H+ + Arachidonate => H2O + NADP + 16(R)-HETE  (cytosol)